Pentose and glucuronate interconversions in Salmonella enterica subsp enterica serovar Enteritidis str 653049 13 19
Subsystem of AGORA2 Salmonella enterica subsp enterica serovar Enteritidis str 653049 13 19, a genome-scale metabolic model of Salmonella enterica subsp enterica serovar Enteritidis str 653049 13 19, version 2.01. It holds 31 reactions and 54 genes.

- 2-Dehydro-3-deoxy-L-pentonate ⇌ glycolaldehyde + Pyruvate in the cytosol. 2-dehydro-3-deoxy-D-pentonate aldolase, encoded by WP_001198739.1.
- 2-Dehydro-3-deoxy-D-fuconate ⇌ (R)-lactaldehyde + Pyruvate in the cytosol. 2-Dehydro-3-deoxy-D-fuconate glycolaldehyde, encoded by WP_001198739.1.
- H+ + (R)-lactaldehyde + NADH ⇌ (R)-propane-1,2-diol + NAD+ in the cytosol. lacaldehyde reductase (R-propane-1,2-diol forming) (EC 1.1.1.77), encoded by WP_000009264.1.
- H+ + (R)-lactaldehyde + NADPH ⇌ (R)-propane-1,2-diol + NADP+ in the cytosol. Lacaldehyde reductase (R-propane-1,2-diol forming), NADPH (EC 1.1.1.21), encoded by SEEE1319_RS38540.
- D-ribulose 5-phosphate(2-) ⇌ D-Arabinose 5-phosphate in the cytosol. arabinose-5-phosphate isomerase (EC 5.3.1.13), encoded by SEEE1319_RS46185 or SEEE1319_RS44730.
- D-Arabinose + ATP ⇌ ADP + D-Arabinose 5-phosphate + H+ in the cytosol. ATP:D-arabinose 5-phosphotransferase, encoded by SEEE1319_RS24790.
- D-Altronate → 2-Dehydro-3-deoxy-D-gluconate + H2O in the cytosol. altronate hydrolase (EC 4.2.1.7), encoded by SEEE1319_RS42310.
- 2-Dehydro-3-deoxy-D-gluconate + ATP → 2-Dehydro-3-deoxy-D-gluconate 6-phosphate + ADP + H+ in the cytosol. 2-dehydro-3-deoxygluconokinase (EC 2.7.1.178, 2.7.1.45), encoded by SEEE1319_RS36390.
- 2-Dehydro-3-deoxy-D-gluconate + NAD+ ⇌ 2,5-Diketo-3-deoxy-D-gluconate + H+ + NADH in the cytosol. 2-deoxy-D-gluconate 3-dehydrogenase, encoded by SEEE1319_RS44725 or WP_000602485.1.
- L-arabinose ⇌ L-Ribulose in the cytosol. L-arabinose isomerase (EC 5.3.1.4), encoded by (WP_000151703.1 or SEEE1319_RS37935) or (SEEE1319_RS38700 or WP_001170622.1 or SEEE1319_RS26295 or SEEE1319_RS26825 or SEEE1319_RS38810).
- 2-Deoxy-D-gluconate + NAD+ ⇌ 3-Dehydro-2-deoxy-D-gluconate + H+ + NADH in the cytosol. 2-deoxy-D-gluconate 3-dehydrogenase, encoded by WP_000602485.1 or SEEE1319_RS44725.
- D-ribose ⇌ D-ribulose in the cytosol. D ribose aldose ketose isomerase, encoded by SEEE1319_RS27330.
- L-Galactono-1,4-lactone + O2 ⇌ L-ascorbate + Hydrogen peroxide + H+ in the cytosol. L-Galactono-1,4-lactone:oxygen 3-oxidoreductase, encoded by WP_000853982.1.
- D-gluconate + NAD+ ⇌ 5-Dehydro-D-gluconate + H+ + NADH in the cytosol. D-Gluconate:NAD+ 5-oxidoreductase, encoded by WP_000998685.1 or WP_000125686.1.
- gamma-D-Galactonolactone + H2O ⇌ D-Galactonate + H+ in the cytosol. D-Galactono-1,4-lactone hydroxyacylhydrolase, encoded by WP_000560527.1.
- ATP + D-Galacturonate ⇌ ADP + D-Galacturonate 1-phosphate in the cytosol. ATP:D-galacturonate 1-phosphotransferase, encoded by WP_000132082.1.
- D-glucuronate ⇌ D-Fructuronate in the cytosol. glucuronate isomerase (D-glucuronate) (EC 5.3.1.12), encoded by SEEE1319_RS45320 or WP_000190182.1.
- D-Mannonate + NAD+ ⇌ D-Fructuronate + H+ + NADH in the cytosol. Mannonate oxidoreductase (EC 1.1.1.57), encoded by (SEEE1319_RS45060 or SEEE1319_RS26095 or WP_001181268.1 or SEEE1319_RS45315) or (WP_000379526.1 or WP_000437138.1).
- D-Galacturonate ⇌ D-Tagaturonate in the cytosol. glucuronate isomerase (D-galacturonate) (EC 5.3.1.12), encoded by WP_000190182.1 or SEEE1319_RS45320.
- 3-keto-L-gulonate-6-phosphate + H+ → CO2 + L-Xylulose 5-phosphate in the cytosol. 3-keto-L-gulonate 6-phosphate decarboxylase (EC 4.1.1.85), encoded by SEEE1319_RS41135.
- L-Ribulose 5-phosphate ⇌ L-Xylulose 5-phosphate in the cytosol. L-ribulose-5-phosphate 3-epimerase (EC 5.1.3.22, 5.-.-.-), encoded by 984229.3.2430_38.peg or 984229.3.3611_37.peg or 984229.3.465_38.peg.
- D-Mannonate → 2-Dehydro-3-deoxy-D-gluconate + H2O in the cytosol. D-mannonate hydrolyase (EC 4.2.1.8), encoded by WP_000815479.1 or SEEE1319_RS45310.
- ATP + D-ribulose 5-phosphate(2-) ⇌ ADP + H+ + D-Ribulose 1,5-bisphosphate in the cytosol. ATP:D-ribulose-5-phosphate 1-phosphotransferase (EC 2.7.1.19), encoded by WP_001274690.1 or SEEE1319_RS43415.
- L-Ribulose 5-phosphate ⇌ D-xylulose 5-phosphate(2-) in the cytosol. L-ribulose-phosphate 4-epimerase (EC 5.1.3.4), encoded by WP_001170769.1 or SEEE1319_RS37940 or WP_000888705.1 or WP_000893174.1.
- ATP + L-xylulose ⇌ ADP + H+ + L-Xylulose 1-phosphate in the cytosol. Rhamnulokinase (EC 2.7.1.5), encoded by WP_000143967.1 or SEEE1319_RS26705.
- Undecaprenyl phosphate + UDP-D-galactose(2-) ⇌ alpha-D-Galactosyl-diphosphoundecaprenol + UMP in the cytosol. UDP galactose:undecaprenyl-phosphate galactose phosphotransferase, encoded by WP_000368707.1 or SEEE1319_RS38690.
- UDPglucose ⇌ H2O + UDP-4-dehydro-6-deoxy-D-glucose in the cytosol. UDP-glucose 4,6-hydro-lyase (UDP-4-dehydro-6-deoxy-D-glucose-forming), encoded by SEEE1319_RS45310 or WP_000815479.1.
- H2O + 2 NAD+ + UDPglucose ⇌ 3 H+ + 2 NADH + UDP-D-glucuronate in the cytosol. UDPglucoseNAD+ oxidoreductase (EC 1.1.1.22), encoded by SEEE1319_RS38680 or WP_000704825.1.
- aldehydo-D-xylose ⇌ D-xylulose in the cytosol. xylose isomerase (EC 5.3.1.5), encoded by (SEEE1319_RS36650 or WP_001149563.1) or (WP_000790036.1 or SEEE1319_RS41925).
- 3-dehydro-L-gulonate + NADP+ ⇌ (4R,5S)-4,5,6-trihydroxy-2,3-dioxohexanoate + H+ + NADPH in the cytosol. 3-Dehydro-L-gulonate:NAD+ 2-oxidoreductase (EC 1.1.1.130), encoded by SEEE1319_RS36685 or SEEE1319_RS36685.
- (4R,5S)-4,5,6-trihydroxy-2,3-dioxohexanoate + H+ + NADH → 3-dehydro-L-gulonate + NAD+ in the cytosol. 2,3 dioxo-L-gulonate reductase (EC 1.1.1.-), encoded by SEEE1319_RS36685 or SEEE1319_RS36685.

Genes: WP_001198739.1, SEEE1319_RS36685, SEEE1319_RS46185, SEEE1319_RS44730, SEEE1319_RS42310, SEEE1319_RS24790, WP_000151703.1, SEEE1319_RS37935, SEEE1319_RS38700, WP_001170622.1, SEEE1319_RS26295, SEEE1319_RS26825, SEEE1319_RS38810, SEEE1319_RS36390, SEEE1319_RS44725, WP_000602485.1, SEEE1319_RS27330, WP_000853982.1, WP_000998685.1, WP_000125686.1, WP_000560527.1, WP_000132082.1, SEEE1319_RS45320, WP_000190182.1, SEEE1319_RS41135, WP_000009264.1, SEEE1319_RS38540, SEEE1319_RS45060, SEEE1319_RS26095, WP_001181268.1, SEEE1319_RS45315, WP_000379526.1, WP_000437138.1, WP_000815479.1, SEEE1319_RS45310, WP_001274690.1, SEEE1319_RS43415, 984229.3.2430_38.peg, 984229.3.3611_37.peg, 984229.3.465_38.peg, WP_001170769.1, SEEE1319_RS37940, WP_000888705.1, WP_000893174.1, WP_000143967.1, SEEE1319_RS26705, WP_000368707.1, SEEE1319_RS38690, SEEE1319_RS38680, WP_000704825.1, SEEE1319_RS36650, WP_001149563.1, WP_000790036.1, SEEE1319_RS41925